Path2Models BMID000000142774: Purine metabolism
Organism: Flexibacter litoralis (strain ATCC 23117 / DSM 6794 / NBRC 15988 / NCIMB 1366 / Sio-4)
74 reactions and 49 genes.
The model assigns no subsystems; reactions are grouped by the KEGG pathway of their KEGG reaction, so a group may be only a fragment of its pathway. Arrows are two-way because the pipeline did not curate directions.

1. ATP:pyruvate 2-O-phosphotransferase, EC 2.7.1.40
   pyruvate + ATP <-> H(+) + ADP + phosphoenolpyruvate  (intracellular)
   Genes: Fleli_3637 or Fleli_2092

2. GTP:pyruvate 2-O-phosphotransferase, EC 2.7.1.40
   H(+) + pyruvate + GTP <-> H(+) + GDP(2-) + phosphoenolpyruvate  (intracellular)
   Genes: Fleli_3637 or Fleli_2092

3. 2'-Deoxyguanosine 5'-diphosphate:oxidized-thioredoxin 2'-oxidoreductase, EC 1.17.4.1
   thioredoxin + GDP(2-) <-> thioredoxin disulfide + H2O + dGDP  (intracellular)
   Genes: Fleli_1593 or Fleli_2243

4. ATP:dGMP phosphotransferase, EC 2.7.4.12, 2.7.4.8
   dGDP + ADP <-> ATP + dGMP(2-)  (intracellular)
   Genes: Fleli_3543

5. 2'-Deoxyguanosine 5'-monophosphate phosphohydrolase, EC 3.1.3.2, 3.1.3.31, 3.1.3.5, 3.1.3.6, 3.6.1.11
   H2O + dGMP(2-) <-> 2'-deoxyguanosine + phosphate  (intracellular)
   Genes: Fleli_2553

6. Deoxyguanosine:orthophosphate ribosyltransferase, EC 2.4.2.1, 2.4.2.4
   guanine + 2-deoxy-alpha-D-ribose 1-phosphate(2-) <-> 2'-deoxyguanosine + phosphate  (intracellular)
   Genes: Fleli_3811

7. ATP:deoxyguanosine 5'-phosphotransferase, EC 2.7.1.113, 2.7.1.74
   H(+) + dGMP(2-) + ADP <-> ATP + 2'-deoxyguanosine  (intracellular)
   Genes: Fleli_2553

8. 2'-Deoxyguanosine 5'-triphosphate diphosphohydrolase, EC 3.5.4.25, 3.6.1.-, 3.6.1.19, 3.6.1.23, 3.6.1.55, 3.6.1.56
   H2O + dGTP(3-) <-> H(+) + diphosphate(3-) + dGMP(2-)  (intracellular)
   Genes: Fleli_1509 or Fleli_4048

9. 5-phosphoribosylamine:diphosphate phospho-alpha-D-ribosyltransferase (glutamate-amidating), EC 2.4.2.14
   H2O + L-glutamine zwitterion + 5-phosphoribosyl diphosphate <-> diphosphate(3-) + 5-phosphonato-D-ribosylaminium(1-) + L-glutamate  (intracellular)
   Genes: Fleli_3064

10. Xanthosine-5'-phosphate:L-glutamine amido-ligase (AMP-forming), EC 6.3.4.1, 6.3.5.2
   H2O + 5'-xanthylate(2-) + ATP + L-glutamine zwitterion <-> 2 H(+) + diphosphate(3-) + GMP(3-) + AMP + L-glutamate  (intracellular)
   Genes: Fleli_3876

11. 5'-Phosphoribosylformylglycinamide:L-glutamine amido-ligase (ADP-forming), EC 6.3.5.3
   H2O + ATP + L-glutamine zwitterion + N(2)-formyl-N(1)-(5-phospho-D-ribosyl)glycinamide(2-) <-> H(+) + 2-(Formamido)-N1-(5-prime-phosphoribosyl)acetamidine + ADP + L-glutamate + phosphate  (intracellular)
   Genes: Fleli_0027 or Fleli_1825 or Fleli_2647

12. 2-(Formamido)-N1-(5-phosphoribosyl)acetamidine cyclo-ligase (ADP-forming), EC 6.3.3.1
   H(+) + ATP + 2-(Formamido)-N1-(5-prime-phosphoribosyl)acetamidine <-> H(+) + 5-amino-1-(5-phosphonato-D-ribosyl)imidazol-3-ium + ADP + phosphate  (intracellular)
   Genes: Fleli_2432

13. 5-amino-1-(5-phospho-D-ribosyl)imidazole:carbon-dioxide ligase (ADP-forming), EC 6.3.4.18
   2 H(+) + 5-carboxylatoamino-1-(5-O-phosphonato-D-ribosyl)imidazole(3-) + ADP + phosphate <-> ATP + 5-amino-1-(5-phosphonato-D-ribosyl)imidazol-3-ium + bicarbonate  (intracellular)
   Genes: Fleli_0664

14. Xanthosine-5'-phosphate:ammonia ligase (AMP-forming), EC 6.3.4.1, 6.3.5.2
   2 H(+) + diphosphate(3-) + GMP(3-) + AMP <-> NH4(+) + 5'-xanthylate(2-) + ATP  (intracellular)
   Genes: Fleli_3876

15. Deoxyadenosine aminohydrolase, EC 3.5.4.17, 3.5.4.4
   H(+) + H2O + 2'-deoxyadenosine <-> NH4(+) + 2'-deoxyinosine  (intracellular)
   Genes: Fleli_2431

16. Deoxyinosine:orthophosphate ribosyltransferase, EC 2.4.2.1, 2.4.2.4
   hypoxanthine + 2-deoxy-alpha-D-ribose 1-phosphate(2-) <-> phosphate + 2'-deoxyinosine  (intracellular)
   Genes: Fleli_3811

17. Adenosine aminohydrolase, EC 3.5.4.4
   H(+) + H2O + adenosine <-> NH4(+) + inosine  (intracellular)
   Genes: Fleli_2431

18. Inosine 5'-monophosphate phosphohydrolase, EC 3.1.3.1, 3.1.3.31, 3.1.3.5
   inosine + phosphate <-> IMP(2-) + H2O  (intracellular)
   Genes: Fleli_2553

19. IMP:L-aspartate ligase (GDP-forming), EC 6.3.4.4
   H(+) + IMP(2-) + L-aspartate(1-) + GTP <-> 2 H(+) + GDP(2-) + N(6)-(1,2-dicarboxylatoethyl)-AMP(4-) + phosphate  (intracellular)
   Genes: Fleli_4057

20. N6-(1,2-dicarboxyethyl)AMP AMP-lyase (fumarate-forming), EC 4.3.2.2
   AMP + fumarate(2-) <-> N(6)-(1,2-dicarboxylatoethyl)-AMP(4-)  (intracellular)
   Genes: Fleli_3706

21. ATP:GMP phosphotransferase, EC 2.7.4.8
   H(+) + GMP(3-) + ATP <-> GDP(2-) + ADP  (intracellular)
   Genes: Fleli_3543

22. polyribonucleotide:phosphate guanylyltransferase, EC 2.7.7.8
   A 3'-phosphopolynucleotide + phosphate <-> GDP(2-) + A 3'-phosphopolynucleotide  (intracellular)
   Genes: Fleli_2619

23. polyribonucleotide:phosphate adenylyltransferase, EC 2.7.7.8
   A 3'-phosphopolynucleotide + phosphate <-> A 3'-phosphopolynucleotide + ADP  (intracellular)
   Genes: Fleli_2619

24. ATP:polynucleotide adenylyltransferase, EC 2.7.7.19, 2.7.7.48, 2.7.7.6
   ATP + A 3'-phosphopolynucleotide <-> diphosphate(3-) + A 3'-phosphopolynucleotide  (intracellular)
   Genes: Fleli_0747 or Fleli_2255 or Fleli_3040

25. GTP:RNA guanylyltransferase (DNA-directed), EC 2.7.7.48, 2.7.7.6
   A 3'-phosphopolynucleotide + GTP <-> diphosphate(3-) + A 3'-phosphopolynucleotide  (intracellular)
   Genes: Fleli_0747 or Fleli_2255 or Fleli_3040

26. Deoxyadenosine 5'-triphosphate:DNA deoxynucleotidyltransferase (DNA-directed), EC 2.7.7.7
   diphosphate(3-) + DNA <-> dATP + DNA  (intracellular)
   Genes: Fleli_0168 or Fleli_1691 or Fleli_1762 or Fleli_2533 or Fleli_2921 or Fleli_3592 or Fleli_3685 or Fleli_3785 or Fleli_3859

27. ATP:dADP phosphotransferase, EC 2.7.4.6
   ATP + dADP <-> dATP + ADP  (intracellular)
   Genes: Fleli_2092 or Fleli_3637

28. dATP:pyruvate 2-O-phosphotransferase, EC 2.7.1.40
   pyruvate + dATP <-> H(+) + dADP + phosphoenolpyruvate  (intracellular)
   Genes: Fleli_3637 or Fleli_2092

29. 2'-Deoxyadenosine 5'-diphosphate:oxidized-thioredoxin 2'-oxidoreductase, EC 1.17.4.1
   thioredoxin + ADP <-> thioredoxin disulfide + H2O + dADP  (intracellular)
   Genes: Fleli_1593 or Fleli_2243

30. ATP:dAMP phosphotransferase, EC 2.7.4.11, 2.7.4.3
   dADP + ADP <-> ATP + dAMP  (intracellular)
   Genes: Fleli_2438

31. 2'-Deoxyadenosine 5'-monophosphate phosphohydrolase, EC 3.1.3.5
   H2O + dAMP <-> 2'-deoxyadenosine + phosphate  (intracellular)
   Genes: Fleli_2553

32. Deoxyadenosine:orthophosphate ribosyltransferase, EC 2.4.2.1, 2.4.2.4
   adenine + 2-deoxy-alpha-D-ribose 1-phosphate(2-) <-> 2'-deoxyadenosine + phosphate  (intracellular)
   Genes: Fleli_3811

33. ATP:deoxyadenosine 5'-phosphotransferase, EC 2.7.1.74, 2.7.1.76
   H(+) + dAMP + ADP <-> ATP + 2'-deoxyadenosine  (intracellular)
   Genes: Fleli_2553

34. dGTP:pyruvate 2-O-phosphotransferase, EC 2.7.1.40
   pyruvate + dGTP(3-) <-> H(+) + dGDP + phosphoenolpyruvate  (intracellular)
   Genes: Fleli_3637 or Fleli_2092

35. ATP:dGDP phosphotransferase, EC 2.7.4.6
   H(+) + ATP + dGDP <-> dGTP(3-) + ADP  (intracellular)
   Genes: Fleli_2092 or Fleli_3637

36. Deoxyguanosine 5'-triphosphate:DNA deoxynucleotidyltransferase (DNA-directed), EC 2.7.7.7
   diphosphate(3-) + DNA <-> dGTP(3-) + DNA  (intracellular)
   Genes: Fleli_0168 or Fleli_1691 or Fleli_1762 or Fleli_2533 or Fleli_2921 or Fleli_3592 or Fleli_3685 or Fleli_3785 or Fleli_3859

37. IMP:diphosphate phospho-D-ribosyltransferase, EC 2.4.2.8
   hypoxanthine + 5-phosphoribosyl diphosphate <-> diphosphate(3-) + IMP(2-)  (intracellular)
   Genes: Fleli_0373

38. IMP:NAD+ oxidoreductase, EC 1.1.1.205
   H(+) + NADH(2-) + 5'-xanthylate(2-) <-> IMP(2-) + H2O + NAD(+)  (intracellular)
   Genes: Fleli_2294

39. Inosine 5'-triphosphate pyrophosphohydrolase, EC 3.6.1.-, 3.6.1.19, 3.6.1.8
   H2O + ITP(3-) <-> H(+) + diphosphate(3-) + IMP(2-)  (intracellular)
   Genes: Fleli_1509 or Fleli_4048

40. IMP 1,2-hydrolase (decyclizing), EC 2.1.2.3, 3.5.4.10
   IMP(2-) + H2O <-> 5-formamido-1-(5-phospho-D-ribosyl)imidazole-4-carboxamide(2-)  (intracellular)
   Genes: Fleli_3434

41. 10-Formyltetrahydrofolate:5'-phosphoribosyl-5-amino-4-imidazolecarboxamide formyltransferase, EC 2.1.2.3
   10-formyltetrahydrofolate(2-) + 5-amino-1-(5-phospho-D-ribosyl)imidazole-4-carboxamide(2-) <-> 5-formamido-1-(5-phospho-D-ribosyl)imidazole-4-carboxamide(2-) + (6S)-5,6,7,8-tetrahydrofolate  (intracellular)
   Genes: Fleli_3434 or Fleli_0956

42. 5-formaminoimidazole-4-carboxamide-1-beta-D-ribofuranosyl 5'-monophosphate synthetase, EC 6.3.4.-
   ATP + 5-amino-1-(5-phospho-D-ribosyl)imidazole-4-carboxamide(2-) + formate <-> 5-formamido-1-(5-phospho-D-ribosyl)imidazole-4-carboxamide(2-) + ADP + phosphate  (intracellular)
   Genes: Fleli_3434

43. 10-Formyltetrahydrofolate:5'-phosphoribosylglycinamide formyltransferase, EC 2.1.2.2
   H(+) + N(2)-formyl-N(1)-(5-phospho-D-ribosyl)glycinamide(2-) + (6S)-5,6,7,8-tetrahydrofolate <-> 10-formyltetrahydrofolate(2-) + N(1)-(5-phospho-D-ribosyl)glycinamide(1-)  (intracellular)
   Genes: Fleli_0956 or Fleli_3434

44. 5-Phospho-D-ribosylamine:glycine ligase (ADP-forming), EC 6.3.4.13
   H(+) + N(1)-(5-phospho-D-ribosyl)glycinamide(1-) + ADP + phosphate <-> glycine + ATP + 5-phosphonato-D-ribosylaminium(1-)  (intracellular)
   Genes: Fleli_2683

45. 5'-Inosinate phosphoribohydrolase, EC 3.2.2.12
   hypoxanthine + D-ribose 5-phosphate <-> IMP(2-) + H2O  (intracellular)
   Genes: Fleli_0373

46. XMP:pyrophosphate phosphoribosyltransferase, EC 2.4.2.22, 2.4.2.8
   9H-xanthine + 5-phosphoribosyl diphosphate <-> diphosphate(3-) + 5'-xanthylate(2-)  (intracellular)
   Genes: Fleli_0373

47. GMP:diphosphate 5-phospho-alpha-D-ribosyltransferase, EC 2.4.2.22, 2.4.2.7, 2.4.2.8
   guanine + 5-phosphoribosyl diphosphate <-> diphosphate(3-) + GMP(3-)  (intracellular)
   Genes: Fleli_0373

48. Guanosine 5'-monophosphate phosphohydrolase, EC 3.1.3.1, 3.1.3.2, 3.1.3.25, 3.1.3.31, 3.1.3.5, 3.1.3.6, 3.6.1.11
   guanosine + phosphate <-> GMP(3-) + H2O  (intracellular)
   Genes: Fleli_2553

49. GTP diphosphohydrolase (diphosphate-forming), EC 3.5.4.25, 3.6.1.19, 3.6.1.55, 3.6.1.8, 3.6.1.9
   H2O + GTP <-> H(+) + diphosphate(3-) + GMP(3-)  (intracellular)
   Genes: Fleli_1509 or Fleli_4048

50. ATP:sulfate adenylyltransferase, EC 2.7.7.4
   H(+) + ATP + sulfate <-> diphosphate(3-) + adenosine 5'-phosphosulfate  (intracellular)
   Genes: Fleli_3442

51. ATP:adenylylsulfate 3'-phosphotransferase, EC 2.7.1.25
   H(+) + 3'-phosphoadenosine-5'-phosphosulfate + ADP <-> adenosine 5'-phosphosulfate + ATP  (intracellular)
   Genes: Fleli_0889 or Fleli_0375

52. XTP pyrophosphohydrolase, EC 3.6.1.-, 3.6.1.19
   H(+) + diphosphate(3-) + 5'-xanthylate(2-) <-> XTP(3-) + H2O  (intracellular)
   Genes: Fleli_1509 or Fleli_4048

53. 2'-Deoxyinosine-5'-triphosphate pyrophosphohydrolase, EC 3.6.1.-, 3.6.1.19
   dITP + H2O <-> H(+) + diphosphate(3-) + dIMP  (intracellular)
   Genes: Fleli_1509 or Fleli_4048

54. Xanthosine 5'-phosphate phosphohydrolase, EC 3.1.3.5
   H2O + 5'-xanthylate(2-) <-> xanthosine + phosphate  (intracellular)
   Genes: Fleli_2553

55. Xanthosine:orthophosphate ribosyltransferase, EC 2.4.2.-, 2.4.2.1
   9H-xanthine + alpha-D-ribose 1-phosphate(2-) <-> xanthosine + phosphate  (intracellular)
   Genes: Fleli_3811

56. ATP:GDP phosphotransferase, EC 2.7.4.6, 2.7.4.8
   H(+) + GTP + ADP <-> ATP + GDP(2-)  (intracellular)
   Genes: Fleli_2092 or Fleli_3637

57. inosine:phosphate alpha-D-ribosyltransferase, EC 2.4.2.1, 2.4.2.15, 2.4.2.44
   hypoxanthine + alpha-D-ribose 1-phosphate(2-) <-> inosine + phosphate  (intracellular)
   Genes: Fleli_3811

58. Adenine aminohydrolase, EC 3.5.4.2
   H(+) + adenine + H2O <-> NH4(+) + hypoxanthine  (intracellular)
   Genes: Fleli_3222

59. ATP:D-ribose-5-phosphate diphosphotransferase, EC 2.7.6.1
   H(+) + AMP + 5-phosphoribosyl diphosphate <-> ATP + D-ribose 5-phosphate  (intracellular)
   Genes: Fleli_3019 or Fleli_3803

60. AMP phosphoribohydrolase, EC 3.2.2.4
   adenine + D-ribose 5-phosphate <-> AMP + H2O  (intracellular)
   Genes: Fleli_0523

61. 1-(5'-Phosphoribosyl)-5-amino-4-(N-succinocarboxamide)-imidazole AMP-lyase, EC 4.3.2.2
   (2S)-2-[5-amino-1-(5-O-phosphonato-beta-D-ribosyl)imidazole-4-carboxamido]succinate <-> 5-amino-1-(5-phospho-D-ribosyl)imidazole-4-carboxamide(2-) + fumarate(2-)  (intracellular)
   Genes: Fleli_3706

62. 1-(5-Phosphoribosyl)-5-amino-4-carboxyimidazole:L-aspartate ligase (ADP-forming), EC 6.3.2.6
   H(+) + (2S)-2-[5-amino-1-(5-O-phosphonato-beta-D-ribosyl)imidazole-4-carboxamido]succinate + ADP + phosphate <-> ATP + L-aspartate(1-) + 5-amino-1-(5-phosphonato-D-ribosyl)imidazole-4-carboxylate  (intracellular)
   Genes: Fleli_0210

63. 5-carboxyamino-1-(5-phospho-D-ribosyl)imidazole carboxymutase, EC 5.4.99.18
   5-amino-1-(5-phosphonato-D-ribosyl)imidazole-4-carboxylate <-> 5-carboxylatoamino-1-(5-O-phosphonato-D-ribosyl)imidazole(3-)  (intracellular)
   Genes: Fleli_0091

64. ATP:ADP phosphatransferase, EC 2.4.2.12, 2.7.4.6, 3.6.4.10
   ATP + ADP <-> ATP + ADP  (intracellular)
   Genes: Fleli_2092 or Fleli_3637

65. ATP:AMP phosphotransferase, EC 2.7.4.3
   AMP + ATP <-> 2 ADP  (intracellular)
   Genes: Fleli_2438

66. ATP:IDP phosphotransferase, EC 2.7.4.6
   H(+) + ATP + IDP <-> ITP(3-) + ADP  (intracellular)
   Genes: Fleli_2092

67. guanosine 3'-diphosphate 5'-triphosphate 5'-phosphohydrolase, EC 3.6.1.11, 3.6.1.40
   2 H(+) + guanosine 3',5'-bis(diphosphate) + phosphate <-> H(+) + guanosine 3'-diphosphate 5'-triphosphate + H2O  (intracellular)
   Genes: Fleli_0752

68. ATP:GTP 3'-diphosphotransferase, EC 2.7.6.5
   H(+) + AMP + guanosine 3'-diphosphate 5'-triphosphate <-> ATP + GTP  (intracellular)
   Genes: Fleli_1636

69. ATP:dIDP phosphotransferase, EC 2.7.4.6
   dIDP + ATP <-> dITP + ADP  (intracellular)
   Genes: Fleli_2092

70. ATP:adenosine 5'-phosphotransferase, EC 2.7.1.20, 2.7.1.74
   H(+) + AMP + ADP <-> adenosine + ATP  (intracellular)
   Genes: Fleli_2553

71. Adenosine 5'-monophosphate phosphohydrolase, EC 3.1.3.1, 3.1.3.2, 3.1.3.31, 3.1.3.5, 3.1.3.6, 3.6.1.11, 3.6.1.5, 3.6.1.9
   adenosine + phosphate <-> AMP + H2O  (intracellular)
   Genes: Fleli_2553

72. Adenosine:phosphate alpha-D-ribosyltransferase, EC 2.4.2.1, 2.4.2.28
   adenosine + phosphate <-> adenine + alpha-D-ribose 1-phosphate(2-)  (intracellular)
   Genes: Fleli_3811

73. Adenosine ribohydrolase, EC 3.2.2.1, 3.2.2.7, 3.2.2.8
   H2O + adenosine <-> adenine + beta-D-ribose  (intracellular)
   Genes: Fleli_3811

74. guanosine:phosphate alpha-D-ribosyltransferase, EC 2.4.2.1, 2.4.2.15
   guanine + alpha-D-ribose 1-phosphate(2-) <-> guanosine + phosphate  (intracellular)
   Genes: Fleli_3811